Exchange and demand reactions in Chlorobaculum tepidum TLS
Subsystem of KBase model GCF_000006985.1, a genome-scale metabolic model of Chlorobaculum tepidum TLS. It holds 63 reactions.

Boundary reactions, extracellular space, leaves the system: CO2; Gly-Gln; L-Alanine; Vitamin B12r; Gly-Tyr; Gly-Phe; ala-L-asp-L; Gly-Cys; ala-L-glu-L; Gly-Leu; D-Alanine; Salicin; Sorbitol; Dulcose; D-Mannose; Hg2+; gly-glu-L; D-Mannitol; Sucrose; met-L-ala-L; Maltose; HYXN; Ala-His; Ursin; Gly-Met; Cys-Gly; ala-L-Thr-L; 4-Hydroxy-benzylalcohol; Ala-Gln; Cd2+; Cbl; L-alanylglycine; Ala-Leu; gly-pro-L; gly-asn-L; GLUM; gly-asp-L; TRHL; Pb; N-Acetyl-D-glucosamine; Vitamin B12; D-Fructose.

Boundary reactions, extracellular space, both ways: Fe2+; Co2+; Zn2+; Mg; Mn2+; Cl-; fe3; D-Glucose; NH3; Na+; Phosphate; Ca2+; K+; O2; H+; H2O; Cu2+; Sulfate.

Boundary reactions, cytosol, leaves the system: glycogen(n-1); S-Adenosyl-4-methylthio-2-oxobutanoate; Biomass.